Model Exported from COBRA Toolbox (hongzhonglu/yeast_GEM_multi_omics_analysis): Starch and sucrose metabolism
Organism: Saccharomyces cerevisiae S288C
10 reactions and 23 genes.

1. 1,3-beta-glucan synthase (r_0005)
   UDP-D-glucose -> (1->3)-beta-D-glucan + H+ + UDP  (cytoplasm)
   Genes: (RHO1 and FKS1) or (RHO1 and GSC2) or (RHO1 and FKS3)
   Note: MetaNetX ID curated (PR #220)

2. 1,6-beta-glucan synthase (r_0006)
   UDP-D-glucose -> (1->6)-beta-D-glucan + H+ + UDP  (cytoplasm)
   Genes: SKN1 or KRE6

3. alpha,alpha-trehalase (r_0193)
   H2O + trehalose -> 2 D-glucose  (cytoplasm)
   Genes: ATH1 or NTH2

4. alpha,alpha-trehalose-phosphate synthase (UDP-forming) (r_0195)
   D-glucose 6-phosphate + UDP-D-glucose -> alpha,alpha-trehalose 6-phosphate + H+ + UDP  (cytoplasm)
   Genes: (TPS1 and TPS2 and TSL1) or (TPS1 and TPS2 and TPS3)
   Note: MetaNetX ID curated (PR #220)

5. trehalose-phosphatase (r_1051)
   alpha,alpha-trehalose 6-phosphate + H2O -> phosphate + trehalose  (cytoplasm)
   Genes: (TPS1 and TPS2 and TSL1) or (TPS1 and TPS2 and TPS3)

6. alpha,alpha-trehalase (r_0194)
   H2O + trehalose -> 2 D-glucose  (cytoplasm)
   Genes: NTH1

7. exo-1,3-beta-glucan glucohydrase (r_0370)
   (1->3)-beta-D-glucan + H2O -> D-glucose  (cytoplasm)
   Genes: EXG2 or BGL2 or EXG1 or DSE4 or SPR1

8. glycogen (starch) synthase (r_0510)
   UDP-D-glucose -> glycogen + H+ + UDP  (cytoplasm)
   Genes: (GSY1 and GLG2) or (GSY1 and GLG1) or (GLG2 and GSY2) or (GLG1 and GSY2)
   Note: MetaNetX ID curated (PR #220) | model.S(610,399) curated (PR #222)

9. glycogen phosphorylase (r_0511)
   glycogen + phosphate -> D-glucose 1-phosphate  (cytoplasm)
   Genes: GPH1

10. alpha-glucosidase (r_4378)
   H2O + 6-O-alpha-D-glucopyranosyl-D-fructofuranose -> D-fructose + D-glucose  (cytoplasm)